Reactions with no subsystem in Methylacidiphilum infernorum (isolate V4) (part 2 of 4)
Subsystem of Path2Models BMID000000142022, a genome-scale metabolic model of Methylacidiphilum infernorum (isolate V4). It holds 510 reactions and 303 genes.

110. MNXR62565_i, EC 3.2.1.-
   starch + H2O <=> D-glucopyranose + linear maltodextrin + beta-maltose  (intracellular)
   Genes: MetaCyc_GJEI_1355_MONOMER or MetaCyc_GJEI_1978_MONOMER or MetaCyc_GJEI_1979_MONOMER

111. 1,4-alpha-D-Glucan:orthophosphate alpha-D-glucosyltransferase, EC 2.4.1.1
   linear maltodextrin + phosphate <=> linear maltodextrin + alpha-D-glucose 1-phosphate(2-)  (intracellular)
   Genes: MetaCyc_GJEI_262_MONOMER or MetaCyc_GJEI_664_MONOMER or MetaCyc_GJEI_803_MONOMER
   KEGG R01821, R06050

112. MNXR63227_i, EC 3.2.1.68
   H2O + glycogen <=> linear maltodextrin  (intracellular)
   Genes: MetaCyc_GJEI_545_MONOMER

113. MNXR61837_i, EC 5.4.99.15
   linear maltodextrin <=> a maltooligosyl-trehalose  (intracellular)
   Genes: MetaCyc_GJEI_1041_MONOMER

114. MNXR61690_i, EC 3.2.1.141
   alpha,alpha-trehalose + linear maltodextrin <=> a maltooligosyl-trehalose  (intracellular)
   Genes: MetaCyc_GJEI_1355_MONOMER or MetaCyc_GJEI_1978_MONOMER or MetaCyc_GJEI_1979_MONOMER

115. MNXR62566_i, EC 2.4.1.25
   linear maltodextrin + alpha-D-glucose <=> linear maltodextrin + beta-maltose  (intracellular)
   Genes: MetaCyc_GJEI_963_MONOMER

116. MNXR39730_i, EC 2.4.1.25
   beta-D-glucose + alpha-maltotetraose <=> alpha-maltotriose + beta-maltose  (intracellular)
   Genes: MetaCyc_GJEI_963_MONOMER

117. MNXR39720_i, EC 3.2.1.20
   H2O + alpha-maltotriose <=> beta-maltose + alpha-D-glucose  (intracellular)
   Genes: MetaCyc_GJEI_1043_MONOMER

118. MNXR61972_i, EC 2.4.1.21
   ADP + alpha-D-glucose <=> ADP-D-glucose + alpha-D-glucose  (intracellular)
   Genes: MetaCyc_GJEI_1793_MONOMER or MetaCyc_GJEI_2400_MONOMER

119. MNXR63885_i, EC 2.4.1.1
   phosphate + alpha-D-glucose <=> alpha-D-glucose 1-phosphate(2-) + alpha-D-glucose  (intracellular)
   Genes: MetaCyc_GJEI_262_MONOMER or MetaCyc_GJEI_664_MONOMER or MetaCyc_GJEI_803_MONOMER

120. MNXR63373_i, EC 2.4.1.18
   alpha-D-glucose <=> starch  (intracellular)
   Genes: MetaCyc_GJEI_1042_MONOMER or MetaCyc_GJEI_1047_MONOMER

121. MNXR22478_i, EC 3.2.1.1
   starch + H2O <=> a large-branched glucan  (intracellular)
   Genes: MetaCyc_GJEI_1355_MONOMER or MetaCyc_GJEI_1978_MONOMER or MetaCyc_GJEI_1979_MONOMER

122. MNXR61970_i, EC 2.4.1.18
   alpha-D-glucose <=> glycogen  (intracellular)
   Genes: MetaCyc_GJEI_1042_MONOMER or MetaCyc_GJEI_1047_MONOMER

123. MNXR37145_i, EC 2.4.1.1
   alpha-maltotetraose + alpha-D-glucose 1-phosphate(2-) <=> glycogen + phosphate  (intracellular)
   Genes: MetaCyc_GJEI_262_MONOMER or MetaCyc_GJEI_664_MONOMER or MetaCyc_GJEI_803_MONOMER

124. MNXR61973_i, EC 2.4.1.1
   limit dextrin + alpha-D-glucose 1-phosphate(2-) <=> glycogen + phosphate  (intracellular)
   Genes: MetaCyc_GJEI_262_MONOMER or MetaCyc_GJEI_664_MONOMER or MetaCyc_GJEI_803_MONOMER

125. MNXR22897_i, EC 2.4.1.18
   glycogen <=> a glucosylated glycogenin  (intracellular)
   Genes: MetaCyc_GJEI_1042_MONOMER or MetaCyc_GJEI_1047_MONOMER

126. MNXR63367_i, EC 2.4.1.11
   a glucosylated glycogenin + UDP <=> a glucosylated glycogenin + UDP-D-glucose(2-)  (intracellular)
   Genes: MetaCyc_GJEI_1793_MONOMER or MetaCyc_GJEI_2400_MONOMER

127. MNXR63785_i
   H(+) + UDP + alpha,alpha-trehalose <=> D-glucopyranose + UDP-D-glucose(2-)  (intracellular)
   Genes: MetaCyc_GJEI_1043_MONOMER

128. D-Glucose-1-phosphate phosphohydrolase, EC 3.1.3.10
   H2O + alpha-D-glucose 1-phosphate(2-) <=> D-glucopyranose + phosphate  (intracellular)
   KEGG R00304

129. MNXR62592_i, EC 2.4.1.25
   alpha-maltotriose + glucan <=> D-glucopyranose + glucan  (intracellular)
   Genes: MetaCyc_GJEI_963_MONOMER

130. alpha,alpha-trehalose:phosphate alpha-D-glucosyltransferase, EC 2.4.1.231
   alpha,alpha-trehalose + phosphate <=> alpha-D-glucose 1-phosphate(2-) + alpha-D-glucose  (intracellular)
   Genes: MetaCyc_GJEI_1043_MONOMER
   KEGG R07265

131. MNXR61734_i, EC 3.2.1.1, 3.2.1.98
   H2O + alpha-D-glucose <=> alpha-maltohexaose + alpha-D-glucose  (intracellular)
   Genes: MetaCyc_GJEI_1355_MONOMER or MetaCyc_GJEI_1978_MONOMER or MetaCyc_GJEI_1979_MONOMER

132. MNXR61869_i, EC 3.2.1.1
   H2O + alpha-D-glucose <=> alpha-maltopentaose + alpha-D-glucose  (intracellular)
   Genes: MetaCyc_GJEI_1355_MONOMER or MetaCyc_GJEI_1978_MONOMER or MetaCyc_GJEI_1979_MONOMER

133. MNXR22483_i, EC 2.4.1.25
   a long-linear glucan + alpha-D-glucose <=> a short glucan  (intracellular)
   Genes: MetaCyc_GJEI_963_MONOMER

134. MNXR22480_i, EC 3.2.1.1
   H2O + a long-linear glucan <=> a short glucan  (intracellular)
   Genes: MetaCyc_GJEI_1355_MONOMER or MetaCyc_GJEI_1978_MONOMER or MetaCyc_GJEI_1979_MONOMER

135. MNXR39737_i, EC 2.4.1.1
   alpha-maltotriose + alpha-D-glucose 1-phosphate(2-) <=> alpha-maltotetraose + phosphate  (intracellular)
   Genes: MetaCyc_GJEI_262_MONOMER or MetaCyc_GJEI_664_MONOMER or MetaCyc_GJEI_803_MONOMER

136. MNXR63884_i, EC 3.2.1.33
   H2O + limit dextrin <=> alpha-maltotetraose + a debranched limit dextrin  (intracellular)
   Genes: MetaCyc_GJEI_905_MONOMER

137. MNXR37839_i, EC 2.4.1.1
   alpha-D-glucose 1-phosphate(2-) <=> a debranched limit dextrin + phosphate  (intracellular)
   Genes: MetaCyc_GJEI_262_MONOMER or MetaCyc_GJEI_664_MONOMER or MetaCyc_GJEI_803_MONOMER

138. MNXR19762_i, EC 3.2.1.33
   beta-D-glucose + a debranched limit dextrin <=> a limit dextrin with short branches + H2O  (intracellular)

139. MNXR63669_i, EC 2.4.1.25
   limit dextrin <=> a limit dextrin with short branches  (intracellular)
   Genes: MetaCyc_GJEI_963_MONOMER

140. MNXR37560_i, EC 2.4.1.1
   a linear malto-oligosaccharide + phosphate <=> a linear malto-oligosaccharide + alpha-D-glucose 1-phosphate(2-)  (intracellular)
   Genes: MetaCyc_GJEI_262_MONOMER or MetaCyc_GJEI_664_MONOMER or MetaCyc_GJEI_803_MONOMER

141. MNXR37629_i, EC 2.4.1.1
   a long-linear glucan + phosphate <=> a long-linear glucan + alpha-D-glucose 1-phosphate(2-)  (intracellular)
   Genes: MetaCyc_GJEI_262_MONOMER or MetaCyc_GJEI_664_MONOMER or MetaCyc_GJEI_803_MONOMER

142. MNXR37313_i
   beta-D-glucose 1-phosphate(2-) <=> alpha-D-glucose 1-phosphate(2-)  (intracellular)

143. MNXR22117_i, EC 3.2.1.23
   H2O + XLXG xyloglucan oligosaccharide <=> beta-D-galactose + XXXG xyloglucan oligosaccharide  (intracellular)
   Genes: MetaCyc_GJEI_970_MONOMER

144. MNXR22118_i, EC 3.2.1.23
   2 H2O + XLLG xyloglucan oligosaccharide <=> 2 beta-D-galactose + XXXG xyloglucan oligosaccharide  (intracellular)
   Genes: MetaCyc_GJEI_970_MONOMER

145. MNXR22116_i, EC 3.2.1.23
   H2O + XXLG xyloglucan oligosaccharide <=> beta-D-galactose + XXXG xyloglucan oligosaccharide  (intracellular)
   Genes: MetaCyc_GJEI_970_MONOMER

146. MNXR61701_i, EC 3.2.1.23
   H2O + a beta-D-galactoside <=> beta-D-galactose + a non galactosylated galactose acceptor  (intracellular)
   Genes: MetaCyc_GJEI_970_MONOMER

147. 2-oxo-acid carboxy-lyase (aldehyde-forming), EC 4.1.1.1
   H(+) + a 2-oxocarboxylate <=> CO(2) + aldehyde  (intracellular)
   Genes: MetaCyc_GJEI_1557_MONOMER or MetaCyc_GJEI_2069_MONOMER
   KEGG R00636

148. MNXR61871_i, EC 1.4.2.-
   H2O + an alkylamine + an oxidized cytochrome c550 <=> NH4(+) + aldehyde + a reduced cytochrome c550  (intracellular)
   Genes: MetaCyc_GJEI_2037_MONOMER or MetaCyc_GJEI_2040_MONOMER

149. D-alanine:oxygen oxidoreductase (deaminating), EC 1.4.3.19, 1.4.3.3
   NH4(+) + hydrogen peroxide + pyruvate <=> D-alanine zwitterion + H2O + dioxygen  (intracellular)
   KEGG R05861

150. UDP-N-acetylmuramoyl-L-alanyl-D-glutamyl-6-carboxy-L-lysyl-D-alanyl-D-alanine carboxypeptidase, EC 3.4.17.8
   D-alanine zwitterion + UDP-N-acetylmuramoyl-L-alanyl-D-glutamyl-meso-2,6-diaminoheptanedioate-D-alanine(4-) <=> UDP-N-acetylmuramoyl-L-alanyl-D-glutamyl-6-carboxy-L-lysyl-D-alanyl-D-alanine + H2O  (intracellular)
   Genes: MetaCyc_GJEI_827_MONOMER or MetaCyc_GJEI_1552_MONOMER
   KEGG R08850

151. MNXR62348_i, EC 3.4.16.4
   a peptidoglycan dimer (meso-diaminopimelate containing) + 2 H2O <=> a peptidoglycan with D,D cross-links (meso-diaminopimelate containing) + 2 D-alanine zwitterion + Undecaprenyl diphosphate  (intracellular)
   Genes: MetaCyc_GJEI_827_MONOMER or MetaCyc_GJEI_1552_MONOMER

152. MNXR62358_i, EC 3.4.16.4
   H(+) + a peptidoglycan with D,D cross-link (E. faecium) + 4 D-alanine zwitterion + Undecaprenyl diphosphate <=> 2 a peptidoglycan dimer (E. faeciums) + 3 H2O  (intracellular)
   Genes: MetaCyc_GJEI_827_MONOMER or MetaCyc_GJEI_1552_MONOMER

153. MNXR62278_i, EC 3.4.16.4
   H(+) + a peptidoglycan with D,D cross-link (S. aureus) + 4 D-alanine zwitterion + Undecaprenyl diphosphate <=> 2 a peptidoglycan dimer (S. aureus) + 3 H2O  (intracellular)
   Genes: MetaCyc_GJEI_827_MONOMER or MetaCyc_GJEI_1552_MONOMER

154. MNXR35070_i, EC 3.4.17.14
   D-alanine zwitterion + UDP-N-acetylmuramoyl-L-alanyl-γ-D-glutamyl-L-lysyl-D-alanine <=> UDP-N-acetylmuramoyl-L-alanyl-gamma-D-glutamyl-L-lysyl-D-alanyl-D-alanine(3-) + H2O  (intracellular)
   Genes: MetaCyc_GJEI_827_MONOMER or MetaCyc_GJEI_1552_MONOMER

155. MNXR26369_i, EC 6.3.2.10
   H(+) + UDP-N-acetylmuramoyl-L-alanyl-gamma-D-glutamyl-L-lysyl-D-alanyl-D-alanine(3-) + ADP + phosphate <=> ATP + D-alanyl-D-alanine + UDP-N-acetylmuramoyl-L-alanyl-D-gamma-glutamyl-L-lysine(3-)  (intracellular)
   Genes: MetaCyc_GJEI_1443_MONOMER

156. MNXR19851_i, EC 3.4.16.4
   D-alanine zwitterion + a N-acetylglucosamine--N-acetylmuramyl-(tetrapeptide) pyrophosphoryl-undecaprenol <=> a lipid II + H2O  (intracellular)
   Genes: MetaCyc_GJEI_827_MONOMER or MetaCyc_GJEI_1552_MONOMER

157. MNXR61525_i, EC 2.4.1.129
   undecaprenyldiphosphonato-N-acetyl-(N-acetylglucosaminyl)muramoyl-L-alanyl-gamma-D-glutamyl-L-lysyl-D-alanyl-D-alanine + peptidoglycan <=> peptidoglycan + Undecaprenyl diphosphate  (intracellular)

158. MNXR63920_i, EC 2.4.1.129
   H(+) + a peptidoglycan dimer (meso-diaminopimelate containing) + Undecaprenyl diphosphate <=> 2 N-acetylmuramoyl-L-alanyl-D-glutamyl-meso-2,6-diaminopimelyl-D-alanyl-D-alanine-diphosphoundecaprenyl-N-acetylglucosamine  (intracellular)
   Genes: MetaCyc_GJEI_1446_MONOMER

159. MNXR22261_i, EC 1.4.3.19
   H(+) + 2-iminoacetate + hydrogen peroxide <=> glycine + dioxygen  (intracellular)
   Genes: MetaCyc_GJEI_1847_MONOMER

160. MNXR63891_i, EC 4.1.2.5
   2-amino-3-hydroxybutanoic acid <=> glycine + acetaldehyde  (intracellular)
   Genes: MetaCyc_GJEI_1703_MONOMER

161. MNXR1047_i, EC 1.11.1.6
   2 H2O + acetaldehyde <=> hydrogen peroxide + ethanol  (intracellular)
   Genes: MetaCyc_GJEI_2319_MONOMER

162. MNXR23435_i, EC 3.1.3.1
   ethanol + phosphate <=> ethyl phosphate(2-) + H2O  (intracellular)

163. pyruvate carboxy-lyase (acetaldehyde-forming), EC 4.1.1.1, 4.1.1.7, 4.1.1.72, 4.1.1.74, 4.1.1.82
   H(+) + pyruvate <=> CO(2) + acetaldehyde  (intracellular)
   Genes: MetaCyc_GJEI_1557_MONOMER or MetaCyc_GJEI_2069_MONOMER
   KEGG R00224

164. MNXR63793_i, EC 2.3.1.41
   H(+) + a hexanoyl-[acp] + malonyl-CoA <=> CoA + CO(2) + a 3-oxo-octanoyl-[acp]  (intracellular)
   Genes: MetaCyc_GJEI_438_MONOMER

165. MNXR37881_i, EC 2.3.1.41
   CO(2) + a 3-oxo-octanoyl-[acp] + holo-[acyl-carrier protein] <=> a malonyl-[acp] + a hexanoyl-[acp]  (intracellular)

166. MNXR64047_i, EC 2.3.1.41
   a cis-delta13-C32:1-[acp] + a malonyl-[acp] <=> a cis-delta15-3-oxo-C34:1-[acp] + CO(2) + holo-[acyl-carrier protein]  (intracellular)

167. MNXR64034_i, EC 2.3.1.41
   a cis-delta11-C30:1-[acp] + a malonyl-[acp] <=> a cis-delta13-3-oxo-C32:1-[acp] + CO(2) + holo-[acyl-carrier protein]  (intracellular)

168. MNXR37885_i, EC 2.3.1.41
   CO(2) + a 3-oxo-palmitoyl-[acp] + holo-[acyl-carrier protein] <=> a myristoyl-[acp] + a malonyl-[acp]  (intracellular)

169. MNXR63797_i, EC 2.3.1.41
   H(+) + a myristoyl-[acp] + malonyl-CoA <=> CoA + CO(2) + a 3-oxo-palmitoyl-[acp]  (intracellular)
   Genes: MetaCyc_GJEI_438_MONOMER

170. MNXR23882_i, EC 1.1.1.100
   H(+) + NADPH + a 3-oxo-palmitoyl-[acp] <=> an (R)-3-hydroxypalmitoyl-[acp] + NADP(+)  (intracellular)

171. MNXR20008_i, EC 4.2.1.59
   H2O + a trans hexadecenoyl-[acp] <=> an (R)-3-hydroxypalmitoyl-[acp]  (intracellular)

172. MNXR23878_i, EC 1.1.1.100
   H(+) + NADPH + a 3-oxo-myristoyl-[acp] <=> NADP(+) + an (3R)-3-hydroxymyristoyl-[acp]  (intracellular)

173. MNXR23879_i, EC 4.2.1.59
   H2O + a trans tetradec-2-enoyl-[acp] <=> an (3R)-3-hydroxymyristoyl-[acp]  (intracellular)
   Genes: MetaCyc_GJEI_2174_MONOMER

174. MNXR38095_i, EC 2.3.1.129
   UDP-N-acetyl-alpha-D-glucosamine(2-) + an (3R)-3-hydroxymyristoyl-[acp] <=> UDP-3-O-[(3R)-3-hydroxytetradecanoyl]-N-acetyl-alpha-D-glucosamine + holo-[acyl-carrier protein]  (intracellular)
   Genes: MetaCyc_GJEI_229_MONOMER or MetaCyc_GJEI_2173_MONOMER

175. MNXR64045_i, EC 2.3.1.41
   a cis-delta5-C24:1-[acp] + a malonyl-[acp] <=> a cis-delta7-3-oxo-C26:1-[acp] + CO(2) + holo-[acyl-carrier protein]  (intracellular)

176. MNXR64020_i, EC 2.3.1.41
   a cis-delta11-3-oxo-C30:1-[acp] + CO(2) + holo-[acyl-carrier protein] <=> a cis-delta9-C28:1-[acp] + a malonyl-[acp]  (intracellular)

177. MNXR64009_i, EC 2.3.1.41
   a cis-delta17-C36:1-[acp] + a malonyl-[acp] <=> a cis-delta19-3-oxo-C38:1-[acp] + CO(2) + holo-[acyl-carrier protein]  (intracellular)

178. MNXR64084_i, EC 2.3.1.41
   a cis-delta15-C34:1-[acp] + a malonyl-[acp] <=> a cis-delta17-3-oxo-C36:1-[acp] + CO(2) + holo-[acyl-carrier protein]  (intracellular)

179. MNXR37413_i, EC 2.3.1.41
   a 3-oxo-pimelyl-[acp] methyl ester + CO(2) + holo-[acyl-carrier protein] <=> a glutaryl-[acp] methyl ester + a malonyl-[acp]  (intracellular)

180. MNXR64033_i, EC 2.3.1.41
   a cis-delta7-C26:1-[acp] + a malonyl-[acp] <=> a cis-delta9-3-oxo-C28:1-[acp] + CO(2) + holo-[acyl-carrier protein]  (intracellular)

181. MNXR37316_i, EC 2.3.1.41
   a 3-oxo-cis-Δ9-hexadecenoyl-[acp] + CO(2) + holo-[acyl-carrier protein] <=> a cis-Δ7-tetradecenoyl-[acp] + a malonyl-[acp]  (intracellular)

182. MNXR20967_i, EC 1.3.1.10
   H(+) + a trans-Δ3-cis-Δ7-tetradecenoyl-[acp] + NADPH <=> a cis-Δ7-tetradecenoyl-[acp] + NADP(+)  (intracellular)

183. MNXR23874_i, EC 1.1.1.100
   H(+) + NADPH + a 3-oxo-dodecanoyl-[acp] <=> a (R)-3-hydroxydodecanoyl-[acp] + NADP(+)  (intracellular)

184. MNXR23875_i, EC 4.2.1.59
   H2O + a trans dodec-2-enoyl-[acp] <=> a (R)-3-hydroxydodecanoyl-[acp]  (intracellular)

185. MNXR23871_i, EC 1.1.1.100
   H(+) + NADPH + a 3-oxo-decanoyl-[acp] <=> NADP(+) + an (R)-3-hydroxydecanoyl-[acp]  (intracellular)

186. MNXR20342_i, EC 4.2.1.59
   H2O + a trans-Δ2-decenoyl-[acp] <=> an (R)-3-hydroxydecanoyl-[acp]  (intracellular)

187. MNXR23868_i, EC 1.1.1.100
   H(+) + NADPH + a 3-oxo-octanoyl-[acp] <=> a (R)-3-hydroxyoctanoyl-[acp] + NADP(+)  (intracellular)

188. MNXR20007_i, EC 4.2.1.59
   H2O + a trans oct-2-enoyl-[acp] <=> a (R)-3-hydroxyoctanoyl-[acp]  (intracellular)

189. MNXR23861_i, EC 1.1.1.100
   H(+) + NADPH + an acetoacetyl-[acp] <=> NADP(+) + a (R)-3-hydroxybutanoyl-[acp]  (intracellular)

190. MNXR20006_i, EC 4.2.1.59
   H2O + a crotonyl-[acp] <=> a (R)-3-hydroxybutanoyl-[acp]  (intracellular)

191. MNXR23864_i, EC 1.1.1.100
   H(+) + NADPH + a 3-oxo-hexanoyl-[acp] <=> an (R)-3-hydroxyhexanoyl-[acp] + NADP(+)  (intracellular)

192. MNXR23865_i, EC 4.2.1.59
   H2O + a trans hex-2-enoyl-[acp] <=> an (R)-3-hydroxyhexanoyl-[acp]  (intracellular)

193. MNXR23883_i, EC 1.3.1.39
   H(+) + NADPH + a trans hexadecenoyl-[acp] <=> a palmitoyl-[acp] + NADP(+)  (intracellular)

194. MNXR63788_i, EC 2.3.1.41
   H(+) + a palmitoyl-[acp] + malonyl-CoA <=> a 3-oxo-stearoyl-[acp] + CoA + CO(2)  (intracellular)
   Genes: MetaCyc_GJEI_438_MONOMER

195. RXN3O-1803
   a palmitoyl-[acp] + a malonyl-[acp] <=> a 3-oxo-stearoyl-[acp] + CO(2) + holo-[acyl-carrier protein]  (intracellular)

196. MNXR23932_i, EC 1.1.1.100
   H(+) + a 3-oxo-stearoyl-[acp] + NADPH <=> a (R)-3-hydroxystearoyl-[acp] + NADP(+)  (intracellular)

197. MNXR23933_i, EC 4.2.1.59
   a trans-octadec-2-enoyl-[acp] + H2O <=> a (R)-3-hydroxystearoyl-[acp]  (intracellular)

198. MNXR23880_i, EC 1.3.1.39
   H(+) + NADPH + a trans tetradec-2-enoyl-[acp] <=> NADP(+) + a myristoyl-[acp]  (intracellular)

199. MNXR23953_i, EC 1.3.1.9
   H(+) + NADH(2-) + a trans tetradec-2-enoyl-[acp] <=> a myristoyl-[acp] + NAD(+)  (intracellular)
   Genes: MetaCyc_GJEI_1667_MONOMER

200. L-Histidinol:NAD+ oxidoreductase, EC 1.1.1.23
   3 H(+) + 2 NADH(2-) + L-histidine zwitterion <=> L-histidinol(1+) + H2O + 2 NAD(+)  (intracellular)
   Genes: Minf_0243 or MetaCyc_GJEI_249_MONOMER
   KEGG R01158

201. RXN66-479
   phytenal: C20H38O + NAD(+) + H2O <=> phytenate: C20H37O2 + NADH(2-) + 2 H(+)  (intracellular)

202. MNXR63220_i, EC 1.2.1.3
   H2O + fatty aldehyde + NAD(+) <=> H(+) + NADH(2-) + fatty acid anion  (intracellular)
   Genes: MetaCyc_GJEI_1877_MONOMER

203. Acyl phosphate phosphohydrolase, EC 3.6.1.7
   H(+) + fatty acid anion + phosphate <=> acyl monophosphate + H2O  (intracellular)
   Genes: MetaCyc_GJEI_1783_MONOMER
   KEGG R00539

204. Monocarboxylic acid amide amidohydrolase, EC 3.5.1.4
   H2O + monocarboxylic acid amide <=> H(+) + NH4(+) + fatty acid anion  (intracellular)
   Genes: MetaCyc_GJEI_1102_MONOMER or MetaCyc_GJEI_1459_MONOMER or MetaCyc_GJEI_1848_MONOMER or MetaCyc_GJEI_2263_MONOMER
   KEGG R03909

205. Acid:protein ligase (AMP-forming), EC 6.2.1.19
   ATP + fatty acid anion + protein polypeptide chain <=> diphosphate(3-) + AMP + an acyl-protein thioester  (intracellular)
   Genes: MetaCyc_GJEI_60_MONOMER
   KEGG R01407

206. diphosphate phosphohydrolase, EC 3.6.1.1
   H(+) + 2 phosphate <=> diphosphate(3-) + H2O  (intracellular)
   Genes: MetaCyc_GJEI_456_MONOMER
   KEGG R00004

207. geranylgeranyl-diphosphate:geranylgeranyl-diphosphate geranylgeranyltransferase, EC 2.5.1.-, 2.5.1.99
   2 Geranylgeranyl diphosphate <=> 2 diphosphate(3-) + all-trans-phytoene  (intracellular)
   Genes: MetaCyc_GJEI_452_MONOMER
   KEGG R07916

208. MNXR62927_i, EC 2.5.1.32
   2 trans,trans,cis-Geranylgeranyl diphosphate <=> 2 diphosphate(3-) + 15-cis-phytoene  (intracellular)
   Genes: MetaCyc_GJEI_452_MONOMER

209. Deoxynucleoside triphosphate:DNA deoxynucleotidyltransferase, EC 2.7.7.31, 2.7.7.49, 2.7.7.7
   2'-deoxyribonucleoside triphosphate + DNA <=> diphosphate(3-) + DNA  (intracellular)
   Genes: MetaCyc_GJEI_625_MONOMER or MetaCyc_GJEI_834_MONOMER or MetaCyc_GJEI_923_MONOMER or MetaCyc_GJEI_2344_MONOMER
   KEGG R00379

210. MNXR61655_i, EC 3.1.26.4
   H2O + a RNA-DNA hybrid <=> DNA + a nucleoside monophosphate  (intracellular)
   Genes: MetaCyc_GJEI_1297_MONOMER

211. MNXR37948_i, EC 3.1.11.-
   DNA <=> a nucleoside monophosphate  (intracellular)
   Genes: MetaCyc_GJEI_625_MONOMER or MetaCyc_GJEI_2344_MONOMER

212. MNXR37944_i, EC 3.1.13.1
   a tRNA precursor with a 5' extension and a long 3' trailer <=> a tRNA precursor with a 5' extension + a nucleoside monophosphate  (intracellular)

213. MNXR37999_i, EC 2.7.7.56
   ribonucleoside diphosphate + a tRNA precursor with a 5' extension <=> a tRNA precursor with a 5' extension and a short 3' extension + phosphate  (intracellular)
   Genes: MetaCyc_GJEI_2215_MONOMER

214. MNXR24313_i, EC 3.1.26.12
   a polycistronic tRNA precursor <=> a tRNA precursor with a 5' extension and a short 3' extension + a polycistronic tRNA precursor  (intracellular)

215. MNXR37998_i, EC 3.1.13.1
   a tRNA precursor with a 5' extension and a long 3' trailer <=> a tRNA precursor with a 5' extension and a short 3' extension + a nucleoside monophosphate  (intracellular)
   Genes: MetaCyc_GJEI_2167_MONOMER

216. MNXR38001_i, EC 3.1.13.5
   a tRNA precursor with a 5' extension and a short 3' extension <=> a tRNA precursor with a 5' extension + a nucleoside monophosphate  (intracellular)
   Genes: MetaCyc_GJEI_658_MONOMER

217. MNXR24308_i, EC 3.1.26.5
   a tRNA precursor with a 5' extension <=> a single-stranded RNA + an uncharged tRNA  (intracellular)

218. MNXR19663_i, EC 3.1.26.3
   RNase III mRNA processing substrate <=> RNase III processing product mRNA + 2 a single-stranded RNA  (intracellular)
   Genes: MetaCyc_GJEI_1137_MONOMER

219. MNXR19665_i, EC 3.1.26.5
   a tRNA precursor with a 5' extension and a short 3' extension <=> a single-stranded RNA + a tRNA precursor with a short 3' extension  (intracellular)
   Genes: MetaCyc_GJEI_939_MONOMER

220. MNXR38000_i, EC 2.7.7.56
   ribonucleoside diphosphate + an uncharged tRNA <=> a tRNA precursor with a short 3' extension + phosphate  (intracellular)
   Genes: MetaCyc_GJEI_2215_MONOMER

221. MNXR38002_i, EC 3.1.13.5
   a tRNA precursor with a short 3' extension <=> an uncharged tRNA + a nucleoside monophosphate  (intracellular)
   Genes: MetaCyc_GJEI_658_MONOMER

222. MNXR61637_i, EC 3.1.11.6
   H2O + single-stranded DNA <=> a single-stranded oligodeoxyribonucleotide + a nucleoside monophosphate  (intracellular)
   Genes: MetaCyc_GJEI_808_MONOMER or MetaCyc_GJEI_1571_MONOMER

223. MNXR61640_i, EC 3.1.13.5
   a nucleoside monophosphate + polynucleotide <=> a tRNA precursor  (intracellular)
   Genes: MetaCyc_GJEI_658_MONOMER

224. MNXR24844_i, EC 2.7.7.72
   ATP + a tRNA precursor + 2 CTP(3-) <=> 3 diphosphate(3-) + a tRNA containing a 3' CCA end  (intracellular)
   Genes: MetaCyc_GJEI_2215_MONOMER

225. MNXR22988_i, EC 6.2.1.3
   diphosphate(3-) + AMP + acyl-CoA <=> CoA + ATP + oleate  (intracellular)
   Genes: MetaCyc_GJEI_173_MONOMER or MetaCyc_GJEI_1787_MONOMER

226. MNXR2010_i, EC 6.2.1.3
   diphosphate(3-) + AMP + oleoyl-CoA(4-) <=> CoA + ATP + oleate  (intracellular)
   Genes: MetaCyc_GJEI_173_MONOMER

227. MNXR58323_i, EC 1.14.19.-, 1.14.19.6
   2 H2O + linoleate + an oxidized electron acceptor <=> AH2 + oleate + dioxygen  (intracellular)
   Genes: MetaCyc_GJEI_116_MONOMER

228. MNXR62038_i, EC 1.1.99.-
   chloroacetaldehyde + AH2 <=> 2-chloroethanol + an oxidized electron acceptor  (intracellular)
   Genes: MetaCyc_GJEI_1014_MONOMER

229. MNXR63289_i
   H(+) + 2-acetyllactate + an oxidized electron acceptor <=> CO(2) + butane-2,3-dione + AH2  (intracellular)

230. MNXR57578_i, EC 4.1.99.19
   2 H(+) + 2-iminoacetate + 5'-deoxyadenosine + L-methionine zwitterion + 4-methylphenol + an oxidized electron acceptor <=> S-adenosyl-L-methionine + AH2 + L-tyrosine zwitterion  (intracellular)
   Genes: MetaCyc_GJEI_2065_MONOMER

231. MNXR1632_i, EC 2.1.1.64
   H(+) + S-adenosyl-L-homocysteine + ubiquinol-8 <=> S-adenosyl-L-methionine + 3-demethylubiquinol-8  (intracellular)

232. MNXR23856_i, EC 2.1.1.109
   H(+) + dihydrosterigmatocystin + S-adenosyl-L-homocysteine <=> dihydrodemethylsterigmatocystin + S-adenosyl-L-methionine  (intracellular)
   Genes: MetaCyc_GJEI_1813_MONOMER

233. MNXR24845_i, EC 2.1.1.33
   S-adenosyl-L-homocysteine + N7-methylguanine46 in tRNA <=> guanine46 in tRNA + S-adenosyl-L-methionine  (intracellular)
   Genes: MetaCyc_GJEI_2309_MONOMER

234. MNXR49040_i, EC 2.8.1.6
   H(+) + biotin + 2 5'-deoxyadenosine + 2 L-methionine zwitterion + an unsulfurated sulfur acceptor <=> dethiobiotin(1-) + 2 S-adenosyl-L-methionine + S-sulfanyl-[acceptor]  (intracellular)
   Genes: MetaCyc_GJEI_1483_MONOMER

235. MNXR49618_i
   an L-cysteine desulfurase + S-sulfanyl-[acceptor] <=> an [L-cysteine desulfurase]-S-sulfanyl-L-cysteine + a sulfur acceptor  (intracellular)
   Genes: MetaCyc_GJEI_306_MONOMER or MetaCyc_GJEI_467_MONOMER or MetaCyc_GJEI_990_MONOMER or MetaCyc_GJEI_1156_MONOMER or MetaCyc_GJEI_2522_MONOMER

236. MNXR24160_i, EC 2.8.1.7
   L-cysteine zwitterion + an L-cysteine desulfurase <=> L-alanine zwitterion + an [L-cysteine desulfurase]-S-sulfanyl-L-cysteine  (intracellular)
   Genes: MetaCyc_GJEI_306_MONOMER or MetaCyc_GJEI_467_MONOMER or MetaCyc_GJEI_990_MONOMER or MetaCyc_GJEI_1156_MONOMER or MetaCyc_GJEI_2522_MONOMER

237. MNXR22265_i
   AMP + an L-cysteine desulfurase + a thiocarboxy-adenylated-[ThiS-Protein] <=> an [L-cysteine desulfurase]-S-sulfanyl-L-cysteine + a carboxy-adenylated-[ThiS sulfur-carrier protein]  (intracellular)

238. MNXR24017_i, EC 2.7.7.73
   diphosphate(3-) + a carboxy-adenylated-[ThiS sulfur-carrier protein] <=> a ThiS sulfur-carrier protein + ATP  (intracellular)

239. MNXR24802_i, EC 2.8.1.10
   2-iminoacetate + 1-deoxy-D-xylulose 5-phosphate(2-) + a thiocarboxy-adenylated-[ThiS-Protein] <=> a ThiS sulfur-carrier protein + 2 H2O + (R,Z)- 2-(2-carboxy-4-methylthiazol-5(2H)-ylidene)ethyl phosphate  (intracellular)